De Novo Triacylglycerol Biosynthesis TG(10:0/14:0/i-21:0) (SMP0031766, PW032665)

Organism: Homo sapiens
Category: Metabolite Pathway / Metabolic

Steps
1. NADH + Dihydroxyacetone phosphate + Hydrogen Ion => NAD + Glycerol 3-phosphate; catalyst: Glycerol-3-phosphate dehydrogenase [NAD(+)], cytoplasmic (GPD1)
2. Decanoyl-CoA + Glycerol 3-phosphate => Coenzyme A + LPA(10:0/0:0); catalyst: Glycerol-3-phosphate acyltransferase 1, mitochondrial (GPAM)
3. LPA(10:0/0:0) + Tetradecanoyl-CoA => Coenzyme A + PA(10:0/14:0); catalyst: 1-acyl-sn-glycerol-3-phosphate acyltransferase alpha (AGPAT1)
4. PA(10:0/14:0) + Water => DG(10:0/14:0/0:0) + Phosphate; catalyst: Phosphatidate phosphatase LPIN1 (LPIN1)
5. DG(10:0/14:0/0:0) + Isoheneicosanoyl-CoA => Coenzyme A + TG(10:0/14:0/i-21:0); catalyst: Diacylglycerol O-acyltransferase 1 (DGAT1)

Linked pathways
Glycolysis via Dihydroxyacetone phosphate

Proteins
Glycerol-3-phosphate acyltransferase 1, mitochondrial (GPAM, Q9HCL2); Glycerol-3-phosphate dehydrogenase [NAD(+)], cytoplasmic (GPD1, P21695); 1-acyl-sn-glycerol-3-phosphate acyltransferase alpha (AGPAT1, Q99943); Diacylglycerol O-acyltransferase 1 (DGAT1, O75907); Phosphatidate phosphatase LPIN1 (LPIN1, Q14693)

Metabolites
Coenzyme A; DG(10:0/14:0/0:0); Decanoyl-CoA; Dihydroxyacetone phosphate; Glycerol 3-phosphate; Hydrogen Ion; Isoheneicosanoyl-CoA; LPA(10:0/0:0); NAD; NADH; PA(10:0/14:0); Phosphate; TG(10:0/14:0/i-21:0); Tetradecanoyl-CoA; Water

Summary
A triglyceride (TG, triacylglycerol, TAG, or triacylglyceride) is an ester derived from glycerol and three fatty acids. Triglycerides are the main constituents of body fat in humans and other animals, as well as vegetable fat. They are also present in the blood to enable the bidirectional transference of adipose fat and blood glucose from the liver, and are a major component of human skin oils. (Wikipedia) De novo biosynthesis of triglycerides is also known as the phosphatidic acid pathway, and it is mainly associated with the liver and adipose tissue. All membrane-localized enzymes are coloured dark green in the image. First, dihydroxyacetone phosphate (or glycerone phosphate) from glycolysis is used by the cytosolic enzyme glycerol-3-phosphate dehydrogenase [NAD(+)] to synthesize sn-glycerol 3-phosphate. Second, the mitochondrial outer membrane enzyme glycerol-3-phosphate acyltransferase esterifies an acyl-group to the sn-1 position of sn-glycerol 3-phosphate to form 1-acyl-sn-glycerol 3-phosphate (lysophosphatidic acid or LPA). The next three steps are localized to the endoplasmic reticulum membrane. The enzyme 1-acyl-sn-glycerol-3-phosphate acyltransferase converts LPA into phosphatidic acid (1,2-diacyl-sn-glycerol 3-phosphate) by esterifying an acyl-group to the sn-2 position of the glycerol backbone. Next, magnesium-dependent phosphatidate phosphatase catalyzes the conversion of phosphatidic acid into diacylglycerol. Last, the enzyme diacylglycerol O-acyltransferase synthesizes triacylglycerol from diacylglycerol and a fatty acyl-CoA.

References
PMID 18238778, PMID 21873652, PMID 16214399, PMID 8944226, PMID 24549054, PMID 7772607, PMID 14702039, PMID 17974005